iYL1228 strain model KP12783: Fatty Acid  Biosynthesis
Organism: Klebsiella pneumoniae strain KP12783
15 reactions and 3 genes.

- 1,2-Diacyl-sn-glycerol (didodecanoyl, n-C12:0) [periplasm] → 1,2-Diacyl-sn-glycerol (didodecanoyl, n-C12:0) [cytosol]. 1,2 diacylglycerol transport via flipping (periplasm to cytoplasm, n-C12:0), no gene assigned.
- 1,2-Diacyl-sn-glycerol (ditetradecanoyl, n-C14:0) [periplasm] → 1,2-Diacyl-sn-glycerol (ditetradecanoyl, n-C14:0) [cytosol]. 1,2 diacylglycerol transport via flipping (periplasm to cytoplasm, n-C14:0), no gene assigned.
- 1,2-Diacyl-sn-glycerol (ditetradec-7-enoyl, n-C14:1) [periplasm] → 1,2-Diacyl-sn-glycerol (ditetradec-7-enoyl, n-C14:1) [cytosol]. 1,2 diacylglycerol transport via flipping (periplasm to cytoplasm, n-C14:1), no gene assigned.
- 1,2-Diacyl-sn-glycerol (dihexadecanoyl, n-C16:0) [periplasm] → 1,2-Diacyl-sn-glycerol (dihexadecanoyl, n-C16:0) [cytosol]. 1,2 diacylglycerol transport via flipping (periplasm to cytoplasm, n-C16:0), no gene assigned.
- 1,2-Diacyl-sn-glycerol (dihexadec-9-enoyl, n-C16:1) [periplasm] → 1,2-Diacyl-sn-glycerol (dihexadec-9-enoyl, n-C16:1) [cytosol]. 1,2 diacylglycerol transport via flipping (periplasm to cytoplasm, n-C16:1), no gene assigned.
- 1,2-Diacyl-sn-glycerol (dioctadecanoyl, n-C18:0) [periplasm] → 1,2-Diacyl-sn-glycerol (dioctadecanoyl, n-C18:0) [cytosol]. 1,2 diacylglycerol transport via flipping (periplasm to cytoplasm, n-C18:0), no gene assigned.
- 1,2-Diacyl-sn-glycerol (dioctadec-11-enoyl, n-C18:1) [periplasm] → 1,2-Diacyl-sn-glycerol (dioctadec-11-enoyl, n-C18:1) [cytosol]. 1,2 diacylglycerol transport via flipping (periplasm to cytoplasm, n-C18:1), no gene assigned.
- 2 Acetyl-CoA ⇌ Acetoacetyl-CoA + CoA in the cytosol. Acetyl-CoA C-acetyltransferase (EC 2.3.1.9), encoded by yqeF or KPN_01540 or KPN_02055.
- Cardiolipin (tetradodecanoyl, n-C12:0) + H2O → H+ + 1,2-didodecanoyl-sn-glycerol 3-phosphate + Phosphatidylglycerol (didodecanoyl, n-C12:0) in the periplasm. Cardiolipin hydrolase (periplasm, n-C12:0), no gene assigned.
- Cardiolipin (tetratetradecanoyl, n-C14:0) + H2O → H+ + 1,2-ditetradecanoyl-sn-glycerol 3-phosphate + Phosphatidylglycerol (ditetradecanoyl, n-C14:0) in the periplasm. Cardiolipin hydrolase (periplasm, n-C14:0), no gene assigned.
- Cardiolipin (tetratetradec-7-enoyl, n-C14:1) + H2O → H+ + 1,2-ditetradec-7-enoyl-sn-glycerol 3-phosphate + Phosphatidylglycerol (ditetradec-7-enoyl, n-C14:1) in the periplasm. Cardiolipin hydrolase (periplasm, n-C14:1), no gene assigned.
- Cardiolipin (tetrahexadecanoyl, n-C16:0) + H2O → H+ + 1,2-dihexadecanoyl-sn-glycerol 3-phosphate + Phosphatidylglycerol (dihexadecanoyl, n-C16:0) in the periplasm. Cardiolipin hydrolase (periplasm, n-C16:0), no gene assigned.
- Cardiolipin (tetrahexadec-9-enoyl, n-C16:1) + H2O → H+ + 1,2-dihexadec-9-enoyl-sn-glycerol 3-phosphate + Phosphatidylglycerol (dihexadec-9-enoyl, n-C16:1) in the periplasm. Cardiolipin hydrolase (periplasm, n-C16:1), no gene assigned.
- Cardiolipin (tetraoctadecanoyl, n-C18:0) + H2O → H+ + 1,2-dioctadecanoyl-sn-glycerol 3-phosphate + Phosphatidylglycerol (dioctadecanoyl, n-C18:0) in the periplasm. Cardiolipin hydrolase (periplasm, n-C18:0), no gene assigned.
- Cardiolipin (tetraoctadec-11-enoyl, n-C18:1) + H2O → H+ + 1,2-dioctadec-11-enoyl-sn-glycerol 3-phosphate + Phosphatidylglycerol (dioctadec-11-enoyl, n-C18:1) in the periplasm. Cardiolipin hydrolase (periplasm, n-C18:1), no gene assigned.

Genes: yqeF, KPN_01540, KPN_02055